Purine catabolism in Yersinia enterocolitica subsp palearctica YE 150
Subsystem of AGORA2 Yersinia enterocolitica subsp palearctica YE 150, a genome-scale metabolic model of Yersinia enterocolitica subsp palearctica YE 150, version 2.01. It holds 15 reactions and 18 genes.

reaction | equation | compartment | EC | gene rule | PMID
5AIZCDC: 5aizc decarboxylase | 5-amino-1-(5-phospho-D-ribosyl)imidazole-4-carboxylate + H+ -> 5-amino-1-(5-phospho-D-ribosyl)imidazole + CO2 | cytosol | 4.1.1.21 | (YE150_RS11145 and YE150_RS11150) or YE150_RS11145 or YE150_RS11150 | -
5HISAH: 5-Hydroxyisourate amidohydrolase | 5-Hydroxyisourate + H2O <-> 5-Hydroxy-2-oxo-4-ureido-2,5-dihydro-1H-imidazole-5-carboxylate + H+ | cytosol | - | YE150_RS17680 or WP_005162540.1 or WP_005157921.1 | -
ADA: Adenosine Deaminase | Adenosine + H2O + H+ -> Inosine + Ammonium | cytosol | 3.5.4.4 | WP_005164774.1 or YE150_RS15465 | -
PUNP5: Purine-Nucleoside Phosphorylase (Inosine) | Inosine + phosphate <-> Hypoxanthine + alpha-D-Ribose 1-phosphate | cytosol | 2.4.2.1, 2.4.2.15 | (YE150_RS15880 or YE150_RS02565) or WP_005159070.1 | -
PUNP6: Purine-Nucleoside Phosphorylase (Deoxyinosine) | Deoxyinosine + phosphate <-> 2-Deoxy-D-ribose 1-phosphate + Hypoxanthine | cytosol | 2.4.2.1, 2.4.2.4 | (YE150_RS15880 or YE150_RS02565) or WP_005159070.1 | -
PUNP2: Purine-Nucleoside Phosphorylase (Deoxyadenosine) | 2-deoxyadenosine + phosphate <-> 2-Deoxy-D-ribose 1-phosphate + Adenine | cytosol | 2.4.2.1 | (YE150_RS15880 or YE150_RS02565) or WP_005159070.1 | -
PUNP4: Purine-Nucleoside Phosphorylase (Deoxyguanosine) | Deoxyguanosine + phosphate <-> 2-Deoxy-D-ribose 1-phosphate + Guanine | cytosol | 2.4.2.1, 2.4.2.4 | (YE150_RS02565 or YE150_RS15880) or WP_005159070.1 | -
GUAD: Guanine Deaminase | Guanine + H2O + H+ -> Ammonium + Xanthine | cytosol | 3.5.4.3 | WP_005164774.1 or YE150_RS15465 | -
XPPT: xanthine phosphoribosyltransferase | 5-Phospho-alpha-D-ribose 1-diphosphate + Xanthine -> Diphosphate + Xanthosine 5-phosphate | cytosol | 2.4.2.22, 2.4.2.8 | YE150_RS01920 or YE150_RS10430 or WP_005160515.1 | -
PUNP3: Purine-Nucleoside Phosphorylase (Guanosine) | Guanosine + phosphate <-> Guanine + alpha-D-Ribose 1-phosphate | cytosol | 2.4.2.1, 2.4.2.15 | (YE150_RS02565 or YE150_RS15880) or WP_005159070.1 | -
PNSDOPRT: Purine nucleoside:orthophosphate ribosyltransferase | Nebularine + phosphate <-> Purine + alpha-D-Ribose 1-phosphate | cytosol | - | WP_005159070.1 | -
ADNUC: adenosine hydrolase | Adenosine + H2O -> Adenine + D-ribose | cytosol | 3.2.2.8 | YE150_RS09230 | -
NTD11: 5-Nucleotidase (IMP) | H2O + IMP -> Inosine + phosphate | cytosol | 3.1.3.5, 3.1.3.99 | YE150_RS11080 or YE150_RS11715 | -
UICH: 5-Ureido-4-imidazole carboxylate hydrolase | 5-Ureido-4-imidazole carboxylate + H2O + 2 H+ <-> 4-Amino-5-imidazolecarboxylic acid + CO2 + Ammonium | cytosol | - | WP_005157121.1 or YE150_RS09465 | -
URDGLYAH: Ureidoglycine aminohydrolase | H2O + Ureidoglycine <-> Ammonium + (-)-Ureidoglycolate | cytosol | 3.5.3.26 | WP_005157121.1 or YE150_RS09465 | -

Genes: YE150_RS11145, YE150_RS11150, YE150_RS17680, WP_005162540.1, WP_005157921.1, WP_005164774.1, YE150_RS15465, YE150_RS09230, YE150_RS11080, YE150_RS11715, WP_005159070.1, YE150_RS15880, YE150_RS02565, WP_005157121.1, YE150_RS09465, YE150_RS01920, YE150_RS10430, WP_005160515.1